A KEGG organism pathway
Organism: Sporosarcina sp. PTS2304 (Prokaryotes > Bacteria > Bacilli > Sporosarcina)
Genes are placed on KEGG's reference pathway by orthology. The organism may not use every step.
Only part of this genome's gene assignments is listed here.

## Reactions
- Acetoacetyl-CoA => Acetyl-CoA. 2 Acetyl-CoA <=> CoA + Acetoacetyl-CoA (R00238, EC 2.3.1.9). Catalysed by acetyl-CoA C-acetyltransferase: DV702_07125, DV702_16090.
- Enzyme N6-(dihydrolipoyl)lysine => Enzyme N6-(lipoyl)lysine. Enzyme N6-(dihydrolipoyl)lysine + NAD+ <=> Enzyme N6-(lipoyl)lysine + NADH + H+ (R07618, EC 1.8.1.4). Catalysed by dihydrolipoyl dehydrogenase: lpdA (DV702_01900), lpdA (DV702_04625).
- D-Lysine <=> 6-Amino-2-oxohexanoate. D-Lysine + 2-Oxo acid <=> 6-Amino-2-oxohexanoate + D-Amino acid (R02851, EC 2.6.1.21). Catalysed by D-alanine transaminase: dat (DV702_06915).
- 4-Trimethylammoniobutanal => 4-Trimethylammoniobutanoate. 4-Trimethylammoniobutanal + NAD+ + H2O <=> 4-Trimethylammoniobutanoate + NADH + H+ (R03283, EC 1.2.1.3). Catalysed by aldehyde dehydrogenase (NAD+): DV702_01725, DV702_05140, DV702_05145.

This pathway is Lysine degradation - Sporosarcina sp. PTS2304.
KEGG pathway spos00310
Class: Metabolism > Amino acid metabolism
